One subsystem of Path2Models BMID000000140224, a genome-scale metabolic model of Polynucleobacter necessarius subsp. asymbioticus (strain DSM 18221 / CIP 109841 / QLW-P1DMWA-1): 1 reaction and 3 genes.
The model assigns no subsystems; reactions are grouped by the KEGG pathway of their KEGG reaction, so a group may be only a fragment of its pathway. Arrows are two-way because the pipeline did not curate directions.

1. Chloroacetic acid halidohydrolase, EC 3.8.1.10, 3.8.1.2, 3.8.1.3, 3.8.1.9
   H(+) + glycolate + Cl(-) <=> chloroacetate + H2O  (intracellular)
   Genes: PNUC_RS05135 or PNUC_RS06945 or PNUC_RS10585
   KEGG R05287

Subsystem: Chloroalkane and chloroalkene degradation